# Metabolic pathways - Marivirga salinarum (part 1 of 4)
KEGG pathway msaa01100
Organism: Marivirga salinarum (Prokaryotes > Bacteria > Bacteroidota > Marivirga)
Genes are placed on KEGG's reference pathway by orthology. The organism may not use every step.
Only part of this genome's gene assignments is listed here.
Class: Pathway map

## Fatty acid biosynthesis, elongation (module M00083, complete in this genome)
1) Acetyl-[acyl-carrier protein] + Malonyl-[acyl-carrier protein] <=> Acetoacetyl-[acp]. Acetyl-[acyl-carrier protein] + Malonyl-[acyl-carrier protein] <=> Acetoacetyl-[acp] + CO2 + Acyl-carrier protein (R04355, EC 2.3.1.179). Catalysed by 3-oxoacyl-[acyl-carrier-protein] synthase II: fabF (QYS49_13735).
2) Acetoacetyl-[acp] <=> (3R)-3-Hydroxybutanoyl-[acyl-carrier protein]. (3R)-3-Hydroxybutanoyl-[acyl-carrier protein] + NADP+ <=> Acetoacetyl-[acp] + NADPH + H+ (R04533, EC 1.1.1.100). Catalysed by 3-oxoacyl-[acyl-carrier protein] reductase: fabG (QYS49_28800).
3) (3R)-3-Hydroxybutanoyl-[acyl-carrier protein] <=> But-2-enoyl-[acyl-carrier protein]. (3R)-3-Hydroxybutanoyl-[acyl-carrier protein] <=> But-2-enoyl-[acyl-carrier protein] + H2O (R04428, EC 4.2.1.59). Catalysed by UDP-3-O-[3-hydroxymyristoyl] N-acetylglucosamine deacetylase / 3-hydroxyacyl-[acyl-carrier-protein] dehydratase: QYS49_35445.
4) But-2-enoyl-[acyl-carrier protein] <=> Butyryl-[acp]. Reaction R04429 or R04430.
5) Butyryl-[acp] + Malonyl-[acyl-carrier protein] <=> 3-Oxohexanoyl-[acp]. Butyryl-[acp] + Malonyl-[acyl-carrier protein] <=> 3-Oxohexanoyl-[acp] + CO2 + Acyl-carrier protein (R04952, EC 2.3.1.179). Catalysed by 3-oxoacyl-[acyl-carrier-protein] synthase II: fabF.
6) 3-Oxohexanoyl-[acp] <=> (3R)-3-Hydroxyhexanoyl-[acyl-carrier protein]. (3R)-3-Hydroxyhexanoyl-[acyl-carrier protein] + NADP+ <=> 3-Oxohexanoyl-[acp] + NADPH + H+ (R04953, EC 1.1.1.100). Catalysed by 3-oxoacyl-[acyl-carrier protein] reductase: fabG.
7) (3R)-3-Hydroxyhexanoyl-[acyl-carrier protein] <=> trans-Hex-2-enoyl-[acp]. (3R)-3-Hydroxyhexanoyl-[acyl-carrier protein] <=> trans-Hex-2-enoyl-[acp] + H2O (R04954, EC 4.2.1.59). Catalysed by UDP-3-O-[3-hydroxymyristoyl] N-acetylglucosamine deacetylase / 3-hydroxyacyl-[acyl-carrier-protein] dehydratase: QYS49_35445.
8) trans-Hex-2-enoyl-[acp] <=> Hexanoyl-[acp]. Reaction R04955 or R04956.
9) Hexanoyl-[acp] + Malonyl-[acyl-carrier protein] <=> 3-Oxooctanoyl-[acp]. Hexanoyl-[acp] + Malonyl-[acyl-carrier protein] <=> 3-Oxooctanoyl-[acp] + CO2 + Acyl-carrier protein (R04957, EC 2.3.1.179). Catalysed by 3-oxoacyl-[acyl-carrier-protein] synthase II: fabF.
10) 3-Oxooctanoyl-[acp] <=> (3R)-3-Hydroxyoctanoyl-[acyl-carrier protein]. (3R)-3-Hydroxyoctanoyl-[acyl-carrier protein] + NADP+ <=> 3-Oxooctanoyl-[acp] + NADPH + H+ (R04536, EC 1.1.1.100). Catalysed by 3-oxoacyl-[acyl-carrier protein] reductase: fabG.
11) (3R)-3-Hydroxyoctanoyl-[acyl-carrier protein] <=> trans-Oct-2-enoyl-[acp]. (3R)-3-Hydroxyoctanoyl-[acyl-carrier protein] <=> trans-Oct-2-enoyl-[acp] + H2O (R04537, EC 4.2.1.59). Catalysed by UDP-3-O-[3-hydroxymyristoyl] N-acetylglucosamine deacetylase / 3-hydroxyacyl-[acyl-carrier-protein] dehydratase: QYS49_35445.
12) trans-Oct-2-enoyl-[acp] <=> Octanoyl-[acp]. Reaction R04958 or R04959.
13) Octanoyl-[acp] + Malonyl-[acyl-carrier protein] <=> 3-Oxodecanoyl-[acp]. Octanoyl-[acp] + Malonyl-[acyl-carrier protein] <=> 3-Oxodecanoyl-[acp] + CO2 + Acyl-carrier protein (R04960, EC 2.3.1.179). Catalysed by 3-oxoacyl-[acyl-carrier-protein] synthase II: fabF.
14) 3-Oxodecanoyl-[acp] <=> (3R)-3-Hydroxydecanoyl-[acyl-carrier protein]. (3R)-3-Hydroxydecanoyl-[acyl-carrier protein] + NADP+ <=> 3-Oxodecanoyl-[acp] + NADPH (R04534, EC 1.1.1.100). Catalysed by 3-oxoacyl-[acyl-carrier protein] reductase: fabG.
15) (3R)-3-Hydroxydecanoyl-[acyl-carrier protein] <=> trans-Dec-2-enoyl-[acp]. (3R)-3-Hydroxydecanoyl-[acyl-carrier protein] <=> trans-Dec-2-enoyl-[acp] + H2O (R04535, EC 4.2.1.59). Catalysed by UDP-3-O-[3-hydroxymyristoyl] N-acetylglucosamine deacetylase / 3-hydroxyacyl-[acyl-carrier-protein] dehydratase: QYS49_35445.
16) trans-Dec-2-enoyl-[acp] <=> Decanoyl-[acp]. Reaction R04961 or R04962.
17) Decanoyl-[acp] + Malonyl-[acyl-carrier protein] <=> 3-Oxododecanoyl-[acp]. Decanoyl-[acp] + Malonyl-[acyl-carrier protein] <=> 3-Oxododecanoyl-[acp] + CO2 + Acyl-carrier protein (R04963, EC 2.3.1.179). Catalysed by 3-oxoacyl-[acyl-carrier-protein] synthase II: fabF.
18) 3-Oxododecanoyl-[acp] <=> (3R)-3-Hydroxydodecanoyl-[acyl-carrier protein]. (3R)-3-Hydroxydodecanoyl-[acyl-carrier protein] + NADP+ <=> 3-Oxododecanoyl-[acp] + NADPH + H+ (R04964, EC 1.1.1.100). Catalysed by 3-oxoacyl-[acyl-carrier protein] reductase: fabG.
19) (3R)-3-Hydroxydodecanoyl-[acyl-carrier protein] <=> trans-Dodec-2-enoyl-[acp]. (3R)-3-Hydroxydodecanoyl-[acyl-carrier protein] <=> trans-Dodec-2-enoyl-[acp] + H2O (R04965, EC 4.2.1.59). Catalysed by UDP-3-O-[3-hydroxymyristoyl] N-acetylglucosamine deacetylase / 3-hydroxyacyl-[acyl-carrier-protein] dehydratase: QYS49_35445.
20) trans-Dodec-2-enoyl-[acp] <=> Dodecanoyl-[acyl-carrier protein]. Reaction R04724 or R04725.
21) Dodecanoyl-[acyl-carrier protein] + Malonyl-[acyl-carrier protein] <=> 3-Oxotetradecanoyl-[acp]. Dodecanoyl-[acyl-carrier protein] + Malonyl-[acyl-carrier protein] <=> 3-Oxotetradecanoyl-[acp] + CO2 + Acyl-carrier protein (R04726, EC 2.3.1.179). Catalysed by 3-oxoacyl-[acyl-carrier-protein] synthase II: fabF.
22) 3-Oxotetradecanoyl-[acp] <=> (3R)-3-Hydroxytetradecanoyl-[acyl-carrier protein]. (3R)-3-Hydroxytetradecanoyl-[acyl-carrier protein] + NADP+ <=> 3-Oxotetradecanoyl-[acp] + NADPH + H+ (R04566, EC 1.1.1.100). Catalysed by 3-oxoacyl-[acyl-carrier protein] reductase: fabG.
23) (3R)-3-Hydroxytetradecanoyl-[acyl-carrier protein] <=> trans-Tetradec-2-enoyl-[acp]. (3R)-3-Hydroxytetradecanoyl-[acyl-carrier protein] <=> trans-Tetradec-2-enoyl-[acp] + H2O (R04568, EC 4.2.1.59). Catalysed by UDP-3-O-[3-hydroxymyristoyl] N-acetylglucosamine deacetylase / 3-hydroxyacyl-[acyl-carrier-protein] dehydratase: QYS49_35445.
24) trans-Tetradec-2-enoyl-[acp] <=> Tetradecanoyl-[acp]. Reaction R04966 or R04967.
25) Tetradecanoyl-[acp] + Malonyl-[acyl-carrier protein] <=> 3-Oxohexadecanoyl-[acp]. Tetradecanoyl-[acp] + Malonyl-[acyl-carrier protein] <=> 3-Oxohexadecanoyl-[acp] + CO2 + Acyl-carrier protein (R04968, EC 2.3.1.179). Catalysed by 3-oxoacyl-[acyl-carrier-protein] synthase II: fabF.
26) 3-Oxohexadecanoyl-[acp] <=> (3R)-3-Hydroxypalmitoyl-[acyl-carrier protein]. (3R)-3-Hydroxypalmitoyl-[acyl-carrier protein] + NADP+ <=> 3-Oxohexadecanoyl-[acp] + NADPH + H+ (R04543, EC 1.1.1.100). Catalysed by 3-oxoacyl-[acyl-carrier protein] reductase: fabG.
27) (3R)-3-Hydroxypalmitoyl-[acyl-carrier protein] <=> trans-Hexadec-2-enoyl-[acp]. (3R)-3-Hydroxypalmitoyl-[acyl-carrier protein] <=> trans-Hexadec-2-enoyl-[acp] + H2O (R04544, EC 4.2.1.59). Catalysed by UDP-3-O-[3-hydroxymyristoyl] N-acetylglucosamine deacetylase / 3-hydroxyacyl-[acyl-carrier-protein] dehydratase: QYS49_35445.
28) trans-Hexadec-2-enoyl-[acp] <=> Hexadecanoyl-[acp]. Reaction R04969 or R04970.

## Valine/isoleucine biosynthesis, pyruvate => valine / 2-oxobutanoate => isoleucine (module M00019, complete in this genome)
1) Pyruvate <=> (S)-2-Acetolactate. (S)-2-Acetolactate + CO2 <=> 2 Pyruvate (R00226, EC 2.2.1.6). Catalysed by acetolactate synthase I/II/III large subunit: ilvB (QYS49_10705); acetolactate synthase I/III small subunit: ilvN (QYS49_39705).
2) (S)-2-Acetolactate <=> 3-Hydroxy-3-methyl-2-oxobutanoic acid (R05071, EC 1.1.1.86). Catalysed by ketol-acid reductoisomerase: ilvC (QYS49_39700).
3) 3-Hydroxy-3-methyl-2-oxobutanoic acid => (R)-2,3-Dihydroxy-3-methylbutanoate. (R)-2,3-Dihydroxy-3-methylbutanoate + NADP+ <=> 3-Hydroxy-3-methyl-2-oxobutanoic acid + NADPH + H+ (R04440, EC 1.1.1.86). Catalysed by ketol-acid reductoisomerase: ilvC.
* Alternative to steps 2-3: (S)-2-Acetolactate => (R)-2,3-Dihydroxy-3-methylbutanoate. (R)-2,3-Dihydroxy-3-methylbutanoate + NADP+ <=> (S)-2-Acetolactate + NADPH + H+ (R04439, EC 1.1.1.86). Catalysed by ketol-acid reductoisomerase: ilvC.
4) (R)-2,3-Dihydroxy-3-methylbutanoate <=> 3-Methyl-2-oxobutanoic acid. (R)-2,3-Dihydroxy-3-methylbutanoate <=> 3-Methyl-2-oxobutanoic acid + H2O (R04441, EC 4.2.1.9). Catalysed by dihydroxy-acid dehydratase: ilvD (QYS49_10700).
5) 3-Methyl-2-oxobutanoic acid <=> L-Valine. L-Valine + 2-Oxoglutarate <=> 3-Methyl-2-oxobutanoic acid + L-Glutamate (R01214, EC 2.6.1.42). Catalysed by branched-chain amino acid aminotransferase: QYS49_15175.
6) New starting compound: 2-Oxobutanoate <=> (S)-2-Aceto-2-hydroxybutanoate. Pyruvate + 2-Oxobutanoate <=> (S)-2-Aceto-2-hydroxybutanoate + CO2 (R08648, EC 2.2.1.6). Catalysed by acetolactate synthase I/II/III large subunit: ilvB; acetolactate synthase I/III small subunit: ilvN.
7) (S)-2-Aceto-2-hydroxybutanoate <=> (R)-3-Hydroxy-3-methyl-2-oxopentanoate (R05069, EC 1.1.1.86). Catalysed by ketol-acid reductoisomerase: ilvC.
8) (R)-3-Hydroxy-3-methyl-2-oxopentanoate => (R)-2,3-Dihydroxy-3-methylpentanoate. (R)-2,3-Dihydroxy-3-methylpentanoate + NADP+ <=> (R)-3-Hydroxy-3-methyl-2-oxopentanoate + NADPH + H+ (R05068, EC 1.1.1.86). Catalysed by ketol-acid reductoisomerase: ilvC.
9) (R)-2,3-Dihydroxy-3-methylpentanoate <=> (S)-3-Methyl-2-oxopentanoic acid. (R)-2,3-Dihydroxy-3-methylpentanoate <=> (S)-3-Methyl-2-oxopentanoic acid + H2O (R05070, EC 4.2.1.9). Catalysed by dihydroxy-acid dehydratase: ilvD.
10) (S)-3-Methyl-2-oxopentanoic acid <=> L-Isoleucine. L-Isoleucine + 2-Oxoglutarate <=> (S)-3-Methyl-2-oxopentanoic acid + L-Glutamate (R02199, EC 2.6.1.42). Catalysed by branched-chain amino acid aminotransferase: QYS49_15175.

## Histidine biosynthesis, PRPP => histidine (module M00026, complete in this genome)
1) 5-Phospho-alpha-D-ribose 1-diphosphate <=> 1-(5-Phospho-D-ribosyl)-ATP. 1-(5-Phospho-D-ribosyl)-ATP + Diphosphate <=> ATP + 5-Phospho-alpha-D-ribose 1-diphosphate (R01071, EC 2.4.2.17). Catalysed by ATP phosphoribosyltransferase: hisG (QYS49_36060).
2) 1-(5-Phospho-D-ribosyl)-ATP <=> Phosphoribosyl-AMP. 1-(5-Phospho-D-ribosyl)-ATP + H2O <=> Phosphoribosyl-AMP + Diphosphate (R04035, EC 3.6.1.31). Catalysed by phosphoribosyl-AMP cyclohydrolase / phosphoribosyl-ATP pyrophosphohydrolase: hisIE (QYS49_12195).
3) Phosphoribosyl-AMP <=> 5-(5-Phospho-D-ribosylaminoformimino)-1-(5-phosphoribosyl)-imidazole-4-carboxamide. Phosphoribosyl-AMP + H2O <=> 5-(5-Phospho-D-ribosylaminoformimino)-1-(5-phosphoribosyl)-imidazole-4-carboxamide (R04037, EC 3.5.4.19). Catalysed by phosphoribosyl-AMP cyclohydrolase / phosphoribosyl-ATP pyrophosphohydrolase: hisIE.
4) 5-(5-Phospho-D-ribosylaminoformimino)-1-(5-phosphoribosyl)-imidazole-4-carboxamide <=> N-(5'-Phospho-D-1'-ribulosylformimino)-5-amino-1-(5''-phospho-D-ribosyl)-4-imidazolecarboxamide. Reaction R04640.
5) N-(5'-Phospho-D-1'-ribulosylformimino)-5-amino-1-(5''-phospho-D-ribosyl)-4-imidazolecarboxamide <=> D-erythro-1-(Imidazol-4-yl)glycerol 3-phosphate. N-(5'-Phospho-D-1'-ribulosylformimino)-5-amino-1-(5''-phospho-D-ribosyl)-4-imidazolecarboxamide + L-Glutamine <=> D-erythro-1-(Imidazol-4-yl)glycerol 3-phosphate + 1-(5'-Phosphoribosyl)-5-amino-4-imidazolecarboxamide + L-Glutamate (R04558, EC 4.3.2.10). Catalysed by imidazole glycerol-phosphate synthase subunit HisF: hisF (QYS49_12190); imidazole glycerol-phosphate synthase subunit HisH: hisH (QYS49_12180).
6) D-erythro-1-(Imidazol-4-yl)glycerol 3-phosphate <=> 3-(Imidazol-4-yl)-2-oxopropyl phosphate. D-erythro-1-(Imidazol-4-yl)glycerol 3-phosphate <=> 3-(Imidazol-4-yl)-2-oxopropyl phosphate + H2O (R03457, EC 4.2.1.19). Catalysed by imidazoleglycerol-phosphate dehydratase / histidinol-phosphatase: hisB (QYS49_13635).
7) 3-(Imidazol-4-yl)-2-oxopropyl phosphate <=> L-Histidinol phosphate. L-Histidinol phosphate + 2-Oxoglutarate <=> 3-(Imidazol-4-yl)-2-oxopropyl phosphate + L-Glutamate (R03243, EC 2.6.1.9). Catalysed by histidinol-phosphate aminotransferase: hisC (QYS49_36050).
8) L-Histidinol phosphate <=> L-Histidinol. L-Histidinol phosphate + H2O <=> L-Histidinol + Orthophosphate (R03013, EC 3.1.3.15). Catalysed by imidazoleglycerol-phosphate dehydratase / histidinol-phosphatase: hisB.
9) L-Histidinol <=> L-Histidinal. L-Histidinol + NAD+ <=> L-Histidinal + NADH + H+ (R03012, EC 1.1.1.23). Catalysed by histidinol dehydrogenase: hisD (QYS49_36055).
10) L-Histidinal <=> L-Histidine. L-Histidinal + H2O + NAD+ <=> L-Histidine + NADH + H+ (R01163, EC 1.1.1.23). Catalysed by histidinol dehydrogenase: hisD.

## Glycolysis (Embden-Meyerhof pathway), glucose => pyruvate (module M00001, complete in this genome)
1) alpha-D-Glucose <=> alpha-D-Glucose 6-phosphate. ATP + alpha-D-Glucose <=> ADP + alpha-D-Glucose 6-phosphate (R01786, EC 2.7.1.2). Catalysed by glucokinase: QYS49_34380.
2) alpha-D-Glucose 6-phosphate <=> D-Fructose 6-phosphate (R13199, EC 5.3.1.9). Catalysed by glucose-6-phosphate isomerase: pgi (QYS49_14565).
3) D-Fructose 6-phosphate <=> D-Fructose 1,6-bisphosphate. ATP + D-Fructose 6-phosphate <=> ADP + D-Fructose 1,6-bisphosphate (R00756, EC 2.7.1.11). Catalysed by 6-phosphofructokinase 1: pfkA (QYS49_16710), pfkA (QYS49_31280).
4) D-Fructose 1,6-bisphosphate <=> Glycerone phosphate + D-Glyceraldehyde 3-phosphate (R01068, EC 4.1.2.13). Catalysed by fructose-bisphosphate aldolase, class II: fbaA (QYS49_18650).
5) Glycerone phosphate <=> D-Glyceraldehyde 3-phosphate. D-Glyceraldehyde 3-phosphate <=> Glycerone phosphate (R01015, EC 5.3.1.1). Catalysed by triosephosphate isomerase (TIM): tpiA (QYS49_02945).
6) D-Glyceraldehyde 3-phosphate <=> 3-Phospho-D-glyceroyl phosphate. D-Glyceraldehyde 3-phosphate + Orthophosphate + NAD+ <=> 3-Phospho-D-glyceroyl phosphate + NADH + H+ (R01061, EC 1.2.1.12). Catalysed by glyceraldehyde 3-phosphate dehydrogenase (phosphorylating): gap (QYS49_24330).
7) 3-Phospho-D-glyceroyl phosphate <=> 3-Phospho-D-glycerate. Reaction R01512.
8) 3-Phospho-D-glycerate <=> 2-Phospho-D-glycerate. 2-Phospho-D-glycerate <=> 3-Phospho-D-glycerate (R01518, EC 5.4.2.12). Catalysed by 2,3-bisphosphoglycerate-independent phosphoglycerate mutase: gpmI (QYS49_06675).
9) 2-Phospho-D-glycerate <=> Phosphoenolpyruvate. 2-Phospho-D-glycerate <=> Phosphoenolpyruvate + H2O (R00658, EC 4.2.1.11). Catalysed by enolase 1/2/3: eno (QYS49_11225).
10) Phosphoenolpyruvate <=> Pyruvate. ATP + Pyruvate <=> ADP + Phosphoenolpyruvate (R00200, EC 2.7.1.40). Catalysed by pyruvate kinase: pyk (QYS49_13720).

## Heme biosynthesis, plants and bacteria, glutamate => heme (module M00121, complete in this genome)
1) L-Glutamate <=> L-Glutamyl-tRNA(Glu). tRNA(Glu) + L-Glutamate + ATP <=> L-Glutamyl-tRNA(Glu) + Diphosphate + AMP (R05578, EC 6.1.1.17). Catalysed by glutamyl-tRNA synthetase: gltX (QYS49_04110).
2) L-Glutamyl-tRNA(Glu) <=> (S)-4-Amino-5-oxopentanoate. L-Glutamyl-tRNA(Glu) + NADPH + H+ <=> (S)-4-Amino-5-oxopentanoate + tRNA(Glu) + NADP+ (R04109, EC 1.2.1.70). Catalysed by glutamyl-tRNA reductase: hemA (QYS49_10045).
3) (S)-4-Amino-5-oxopentanoate <=> 5-Aminolevulinate. 5-Aminolevulinate <=> (S)-4-Amino-5-oxopentanoate (R02272, EC 5.4.3.8). Catalysed by glutamate-1-semialdehyde 2,1-aminomutase: hemL (QYS49_25885).
4) 5-Aminolevulinate <=> Porphobilinogen. 2 5-Aminolevulinate <=> Porphobilinogen + 2 H2O (R00036, EC 4.2.1.24). Catalysed by porphobilinogen synthase: hemB (QYS49_10875).
5) Porphobilinogen <=> Hydroxymethylbilane. 4 Porphobilinogen + H2O <=> Hydroxymethylbilane + 4 Ammonia (R00084, EC 2.5.1.61). Catalysed by hydroxymethylbilane synthase: hemC (QYS49_01715).
6) Hydroxymethylbilane <=> Uroporphyrinogen III. Reaction R03165.
7) Uroporphyrinogen III <=> Coproporphyrinogen III. Uroporphyrinogen III <=> Coproporphyrinogen III + 4 CO2 (R03197, EC 4.1.1.37). Catalysed by uroporphyrinogen decarboxylase: hemE (QYS49_08540).
8) Coproporphyrinogen III <=> Protoporphyrinogen IX. Coproporphyrinogen III + Oxygen <=> Protoporphyrinogen IX + 2 CO2 + 2 H2O (R03220, EC 1.3.3.3). Catalysed by coproporphyrinogen III oxidase: hemF (QYS49_30030). Alternatively: Coproporphyrinogen III + 2 S-Adenosyl-L-methionine <=> Protoporphyrinogen IX + 2 CO2 + 2 L-Methionine + 2 5'-Deoxyadenosine (R06895, EC 1.3.98.3). Catalysed by oxygen-independent coproporphyrinogen III oxidase: hemN (QYS49_39720).
9) Protoporphyrinogen IX <=> Protoporphyrin. Reaction R03222 or R09489 or R12605.
10) Protoporphyrin <=> Heme. Protoporphyrin + Fe2+ <=> Heme + 2 H+ (R00310, EC 4.98.1.1). Catalysed by protoporphyrin/coproporphyrin ferrochelatase: hemH (QYS49_02970).

## De novo purine biosynthesis, PRPP + glutamine => IMP (module M00048, complete in this genome)
1) 5-Phospho-alpha-D-ribose 1-diphosphate + L-Glutamine <=> 5-Phosphoribosylamine. Reaction R01072.
2) 5-Phosphoribosylamine <=> 5'-Phosphoribosylglycinamide. ATP + 5-Phosphoribosylamine + Glycine <=> ADP + Orthophosphate + 5'-Phosphoribosylglycinamide (R04144, EC 6.3.4.13). Catalysed by phosphoribosylamine---glycine ligase: purD (QYS49_28480).
3) 5'-Phosphoribosylglycinamide <=> 5'-Phosphoribosyl-N-formylglycinamide. 10-Formyltetrahydrofolate + 5'-Phosphoribosylglycinamide <=> Tetrahydrofolate + 5'-Phosphoribosyl-N-formylglycinamide (R04325, EC 2.1.2.2). Catalysed by phosphoribosylglycinamide formyltransferase 1: purN (QYS49_04945).
4) 5'-Phosphoribosyl-N-formylglycinamide <=> 2-(Formamido)-N1-(5'-phosphoribosyl)acetamidine. ATP + 5'-Phosphoribosyl-N-formylglycinamide + L-Glutamine + H2O <=> ADP + Orthophosphate + 2-(Formamido)-N1-(5'-phosphoribosyl)acetamidine + L-Glutamate (R04463, EC 6.3.5.3). Catalysed by phosphoribosylformylglycinamidine synthase: purL (QYS49_23120).
5) 2-(Formamido)-N1-(5'-phosphoribosyl)acetamidine <=> Aminoimidazole ribotide. Reaction R04208.
6) Aminoimidazole ribotide <=> 5-Carboxyamino-1-(5-phospho-D-ribosyl)imidazole. Reaction R07404.
7) 5-Carboxyamino-1-(5-phospho-D-ribosyl)imidazole <=> 1-(5-Phospho-D-ribosyl)-5-amino-4-imidazolecarboxylate (R07405, EC 5.4.99.18). Catalysed by 5-(carboxyamino)imidazole ribonucleotide mutase: purE (QYS49_03095).
8) 1-(5-Phospho-D-ribosyl)-5-amino-4-imidazolecarboxylate <=> 1-(5'-Phosphoribosyl)-5-amino-4-(N-succinocarboxamide)-imidazole. ATP + 1-(5-Phospho-D-ribosyl)-5-amino-4-imidazolecarboxylate + L-Aspartate <=> ADP + Orthophosphate + 1-(5'-Phosphoribosyl)-5-amino-4-(N-succinocarboxamide)-imidazole (R04591, EC 6.3.2.6). Catalysed by phosphoribosylaminoimidazole-succinocarboxamide synthase: QYS49_30380.
9) 1-(5'-Phosphoribosyl)-5-amino-4-(N-succinocarboxamide)-imidazole <=> 1-(5'-Phosphoribosyl)-5-amino-4-imidazolecarboxamide. 1-(5'-Phosphoribosyl)-5-amino-4-(N-succinocarboxamide)-imidazole <=> Fumarate + 1-(5'-Phosphoribosyl)-5-amino-4-imidazolecarboxamide (R04559, EC 4.3.2.2). Catalysed by adenylosuccinate lyase: purB (QYS49_25410).
10) 1-(5'-Phosphoribosyl)-5-amino-4-imidazolecarboxamide <=> 1-(5'-Phosphoribosyl)-5-formamido-4-imidazolecarboxamide. 10-Formyltetrahydrofolate + 1-(5'-Phosphoribosyl)-5-amino-4-imidazolecarboxamide <=> Tetrahydrofolate + 1-(5'-Phosphoribosyl)-5-formamido-4-imidazolecarboxamide (R04560, EC 2.1.2.3). Catalysed by phosphoribosylaminoimidazolecarboxamide formyltransferase / IMP cyclohydrolase: purH (QYS49_06005).
11) 1-(5'-Phosphoribosyl)-5-formamido-4-imidazolecarboxamide <=> IMP. IMP + H2O <=> 1-(5'-Phosphoribosyl)-5-formamido-4-imidazolecarboxamide (R01127, EC 3.5.4.10). Catalysed by phosphoribosylaminoimidazolecarboxamide formyltransferase / IMP cyclohydrolase: purH.

## Gluconeogenesis, oxaloacetate => fructose-6P (module M00003, complete in this genome)
1) Oxaloacetate <=> Phosphoenolpyruvate. ATP + Oxaloacetate <=> ADP + Phosphoenolpyruvate + CO2 (R00341, EC 4.1.1.49). Catalysed by phosphoenolpyruvate carboxykinase (ATP): pckA (QYS49_19675).
2) Phosphoenolpyruvate <=> 2-Phospho-D-glycerate. Reaction R00658 (eno), as in step 9 of module M00001.
3) 2-Phospho-D-glycerate <=> 3-Phospho-D-glycerate. Reaction R01518 (gpmI), as in step 8 of module M00001.
4) 3-Phospho-D-glycerate <=> 3-Phospho-D-glyceroyl phosphate. Reaction R01512.
5) 3-Phospho-D-glyceroyl phosphate <=> D-Glyceraldehyde 3-phosphate. Reaction R01061 (gap), as in step 6 of module M00001.
6) D-Glyceraldehyde 3-phosphate <=> Glycerone phosphate. Reaction R01015 (tpiA), as in step 5 of module M00001.
7) Glycerone phosphate + D-Glyceraldehyde 3-phosphate <=> D-Fructose 1,6-bisphosphate. Reaction R01068 (fbaA), as in step 4 of module M00001.
8) D-Fructose 1,6-bisphosphate <=> D-Fructose 6-phosphate. D-Fructose 1,6-bisphosphate + H2O <=> D-Fructose 6-phosphate + Orthophosphate (R00762, EC 3.1.3.11). Catalysed by fructose-1,6-bisphosphatase I: fbp (QYS49_01210).

## Lysine biosynthesis, DAP aminotransferase pathway, aspartate => lysine (module M00527, complete in this genome)
1) L-Aspartate <=> 4-Phospho-L-aspartate. ATP + L-Aspartate <=> ADP + 4-Phospho-L-aspartate (R00480, EC 2.7.2.4). Catalysed by aspartate kinase: QYS49_33975; bifunctional aspartokinase / homoserine dehydrogenase 1: thrA (QYS49_01085).
2) 4-Phospho-L-aspartate <=> L-Aspartate 4-semialdehyde. Reaction R02291.
3) L-Aspartate 4-semialdehyde <=> (2S,4S)-4-Hydroxy-2,3,4,5-tetrahydrodipicolinate. L-Aspartate 4-semialdehyde + Pyruvate <=> (2S,4S)-4-Hydroxy-2,3,4,5-tetrahydrodipicolinate + H2O (R10147, EC 4.3.3.7). Catalysed by 4-hydroxy-tetrahydrodipicolinate synthase: dapA (QYS49_17930).
4) (2S,4S)-4-Hydroxy-2,3,4,5-tetrahydrodipicolinate <=> 2,3,4,5-Tetrahydrodipicolinate. 2,3,4,5-Tetrahydrodipicolinate + NAD+ + H2O <=> (2S,4S)-4-Hydroxy-2,3,4,5-tetrahydrodipicolinate + NADH + H+ (R04198, EC 1.17.1.8). Catalysed by 4-hydroxy-tetrahydrodipicolinate reductase: dapB (QYS49_25370). Alternatively: 2,3,4,5-Tetrahydrodipicolinate + NADP+ + H2O <=> (2S,4S)-4-Hydroxy-2,3,4,5-tetrahydrodipicolinate + NADPH + H+ (R04199, EC 1.17.1.8). Catalysed by 4-hydroxy-tetrahydrodipicolinate reductase: dapB.
5) 2,3,4,5-Tetrahydrodipicolinate <=> LL-2,6-Diaminoheptanedioate. Reaction R07613.
6) LL-2,6-Diaminoheptanedioate <=> meso-2,6-Diaminoheptanedioate (R02735, EC 5.1.1.7). Catalysed by diaminopimelate epimerase: dapF (QYS49_00360).
7) meso-2,6-Diaminoheptanedioate <=> L-Lysine. meso-2,6-Diaminoheptanedioate <=> L-Lysine + CO2 (R00451, EC 4.1.1.20). Catalysed by diaminopimelate decarboxylase: lysA (QYS49_06835).

## Citrate cycle, second carbon oxidation, 2-oxoglutarate => oxaloacetate (module M00011, complete in this genome)
1) 2-Oxoglutarate + Enzyme N6-(lipoyl)lysine => [Dihydrolipoyllysine-residue succinyltransferase] S-succinyldihydrolipoyllysine. Reaction R00621 then R03316 or R01700.
2) [Dihydrolipoyllysine-residue succinyltransferase] S-succinyldihydrolipoyllysine => Succinyl-CoA + Enzyme N6-(dihydrolipoyl)lysine. Reaction R02570.
3) Enzyme N6-(dihydrolipoyl)lysine <=> Enzyme N6-(lipoyl)lysine. Reaction R07618.
* Alternative to steps 1-2: 2-Oxoglutarate <=> Succinyl-CoA. 2 Reduced ferredoxin + Succinyl-CoA + CO2 + 2 H+ <=> 2 Oxidized ferredoxin + 2-Oxoglutarate + CoA (R01197, EC 1.2.7.11, 1.2.7.3). Catalysed by 2-oxoglutarate/2-oxoacid ferredoxin oxidoreductase subunit beta: QYS49_36830.
4) Succinyl-CoA <=> Succinate. ATP + Succinate + CoA <=> ADP + Orthophosphate + Succinyl-CoA (R00405, EC 6.2.1.5). Catalysed by succinyl-CoA synthetase alpha subunit: sucD (QYS49_13960); succinyl-CoA synthetase beta subunit: sucC (QYS49_18740).
5) Succinate <=> Fumarate. Quinone + Succinate <=> Hydroquinone + Fumarate (R02164, EC 1.3.5.1). Catalysed by succinate dehydrogenase flavoprotein subunit: QYS49_12600; succinate dehydrogenase cytochrome b subunit: QYS49_12595.
6) Fumarate <=> (S)-Malate. (S)-Malate <=> Fumarate + H2O (R01082, EC 4.2.1.2). Catalysed by fumarate hydratase, class II: fumC (QYS49_04430).
7) (S)-Malate <=> Oxaloacetate. (S)-Malate + NAD+ <=> Oxaloacetate + NADH + H+ (R00342, EC 1.1.1.37). Catalysed by malate dehydrogenase: mdh (QYS49_16050).

## Glyoxylate cycle (module M00012, complete in this genome)
1) Acetyl-CoA + Oxaloacetate <=> Citrate. Reaction R00351.
2) Citrate <=> cis-Aconitate. Citrate <=> cis-Aconitate + H2O (R01325, EC 4.2.1.3). Catalysed by aconitate hydratase A / 2-methylisocitrate dehydratase: acnA (QYS49_38400).
3) cis-Aconitate <=> Isocitrate. Isocitrate <=> cis-Aconitate + H2O (R01900, EC 4.2.1.3). Catalysed by aconitate hydratase A / 2-methylisocitrate dehydratase: acnA.
4) Isocitrate <=> Glyoxylate. Isocitrate <=> Succinate + Glyoxylate (R00479, EC 4.1.3.1). Catalysed by isocitrate/methylisocitrate lyase: aceA (QYS49_16905).
5) Acetyl-CoA + Glyoxylate <=> (S)-Malate. (S)-Malate + CoA <=> Acetyl-CoA + H2O + Glyoxylate (R00472, EC 2.3.3.9). Catalysed by malate synthase: aceB (QYS49_16910).
6) (S)-Malate <=> Oxaloacetate. Reaction R00342 (mdh), as in step 7 of module M00011.

## NAD biosynthesis, aspartate => quinolinate => NAD (module M00115, complete in this genome)
1) L-Aspartate <=> Iminoaspartate. L-Aspartate + Oxygen <=> Iminoaspartate + Hydrogen peroxide (R00481, EC 1.4.3.16). Catalysed by L-aspartate oxidase: nadB (QYS49_33780).
2) Iminoaspartate <=> Quinolinate. Quinolinate + 2 H2O + Orthophosphate <=> Iminoaspartate + Glycerone phosphate (R04292, EC 2.5.1.72). Catalysed by quinolinate synthase: nadA (QYS49_02110).
3) Quinolinate <=> Nicotinate D-ribonucleotide. Nicotinate D-ribonucleotide + Diphosphate + CO2 <=> Quinolinate + 5-Phospho-alpha-D-ribose 1-diphosphate (R03348, EC 2.4.2.19). Catalysed by nicotinate-nucleotide pyrophosphorylase (carboxylating): nadC (QYS49_04955).
4) Nicotinate D-ribonucleotide <=> Deamino-NAD+. ATP + Nicotinate D-ribonucleotide <=> Diphosphate + Deamino-NAD+ (R03005, EC 2.7.7.18). Catalysed by nicotinate-nucleotide adenylyltransferase: nadD (QYS49_09725).
5) Deamino-NAD+ <=> NAD+. ATP + Deamino-NAD+ + L-Glutamine + H2O <=> AMP + Diphosphate + NAD+ + L-Glutamate (R00257, EC 6.3.5.1). Catalysed by NAD+ synthase (glutamine-hydrolysing): nadE (QYS49_13745).

## Biotin biosynthesis, pimeloyl-ACP/CoA => biotin (module M00123, complete in this genome)
1) Pimeloyl-[acyl-carrier protein] <=> 8-Amino-7-oxononanoate. Pimeloyl-[acyl-carrier protein] + L-Alanine <=> 8-Amino-7-oxononanoate + Acyl-carrier protein + CO2 (R10124, EC 2.3.1.47). Catalysed by 8-amino-7-oxononanoate synthase: QYS49_38450.
2) New starting compound: Pimeloyl-CoA <=> 8-Amino-7-oxononanoate. Pimeloyl-CoA + L-Alanine <=> 8-Amino-7-oxononanoate + CoA + CO2 (R03210, EC 2.3.1.47). Catalysed by 8-amino-7-oxononanoate synthase: QYS49_38450.
3) 8-Amino-7-oxononanoate <=> 7,8-Diaminononanoate. S-Adenosyl-L-methionine + 8-Amino-7-oxononanoate <=> S-Adenosyl-4-methylthio-2-oxobutanoate + 7,8-Diaminononanoate (R03231, EC 2.6.1.62). Catalysed by adenosylmethionine---8-amino-7-oxononanoate aminotransferase: bioA (QYS49_15415).
4) 7,8-Diaminononanoate <=> Dethiobiotin. ATP + 7,8-Diaminononanoate + CO2 <=> ADP + Orthophosphate + Dethiobiotin (R03182, EC 6.3.3.3). Catalysed by dethiobiotin synthetase: bioD (QYS49_15410).
5) Dethiobiotin <=> Biotin. Dethiobiotin + Sulfur donor + 2 S-Adenosyl-L-methionine + 2 e- + 2 H+ <=> Biotin + 2 L-Methionine + 2 5'-Deoxyadenosine (R01078, EC 2.8.1.6). Catalysed by biotin synthase: bioB (QYS49_14375).

## Lipoic acid biosynthesis, plants and bacteria, octanoyl-ACP => dihydrolipoyl-E2/H (module M00881, complete in this genome)
1) Octanoyl-[acp] <=> [Lipoyl-carrier protein E2]-N6-octanoyl-L-lysine. Octanoyl-[acp] + Lipoyl-carrier protein E2 <=> [Lipoyl-carrier protein E2]-N6-octanoyl-L-lysine + Acyl-carrier protein (R12427, EC 2.3.1.181). Catalysed by lipoyl(octanoyl) transferase: lipB (QYS49_18155).
